One subsystem of L_lactis_3A (DriesClose/Validation-PaRMMoSaHN), a genome-scale metabolic model of an organism or community that the file does not name: 19 reactions and 2 genes.

1. Succinyl-CoA:acetyl-CoA C-acyltransferase, EC 2.3.1.9, 2.3.1.16
   CoA + 3-Oxoadipyl-CoA → Acetyl-CoA + Succinyl-CoA  (cytosol)
   Genes: EABAIN_08110 or EABAIN_09725

2. acetyl-CoA:propanoyl-CoA 2-C-acetyltransferase, EC 2.3.1.9, 2.3.1.16
   Acetyl-CoA + Propionyl-CoA ⇌ CoA + 2-Methylacetoacetyl-CoA  (cytosol)
   Genes: EABAIN_08110 or EABAIN_09725

3. butanoyl-CoA:acetyl-CoA C-butanoyltransferase, EC 2.3.1.9, 2.3.1.16
   Acetyl-CoA + Butyryl-CoA ⇌ CoA + 3-Oxohexanoyl-CoA  (cytosol)
   Genes: EABAIN_08110 or EABAIN_09725

4. Octanoyl-CoA:acetyl-CoA C-acyltransferase, EC 2.3.1.9, 2.3.1.16
   Acetyl-CoA + Octanoyl-CoA ⇌ CoA + 3-Oxodecanoyl-CoA  (cytosol)
   Genes: EABAIN_08110 or EABAIN_09725

5. myristoyl-CoA:acetylCoA C-myristoyltransferase, EC 2.3.1.9, 2.3.1.16
   Acetyl-CoA + Myristoyl-CoA ⇌ CoA + 3-Oxopalmitoyl-CoA  (cytosol)
   Genes: EABAIN_08110 or EABAIN_09725

6. Decanoyl-CoA:acetyl-CoA C-acyltransferase, EC 2.3.1.9, 2.3.1.16
   Acetyl-CoA + Decanoyl-CoA ⇌ CoA + 3-Oxododecanoyl-CoA  (cytosol)
   Genes: EABAIN_08110 or EABAIN_09725

7. Hexanoyl-CoA:acetyl-CoA C-acyltransferase, EC 2.3.1.9, 2.3.1.16
   Acetyl-CoA + Hexanoyl-CoA ⇌ CoA + 3-Oxooctanoyl-CoA  (cytosol)
   Genes: EABAIN_08110 or EABAIN_09725

8. rxn03796, EC 2.3.1.9, 2.3.1.16
   CoA + Benzoyl acetyl-CoA ⇌ H+ + Acetyl-CoA + Benzoyl-CoA  (cytosol)
   Genes: EABAIN_08110 or EABAIN_09725

9. Acyl-CoA:acetyl-CoA C-acyltransferase, EC 2.3.1.9, 2.3.1.16
   Acetyl-CoA + Acyl-CoA ⇌ CoA + 3-Oxoacyl-CoA  (cytosol)
   Genes: EABAIN_08110 or EABAIN_09725

10. Lauroyl-CoA:acetyl-CoA C-acyltransferase, EC 2.3.1.9, 2.3.1.16
   Acetyl-CoA + Lauroyl-CoA ⇌ CoA + 3-Oxotetradecanoyl-CoA  (cytosol)
   Genes: EABAIN_08110 or EABAIN_09725

11. rxn07681, EC 2.3.1.9, 2.3.1.16
   Acetyl-CoA + OPC6-CoA ⇌ CoA + 3-Oxo-OPC8-CoA  (cytosol)
   Genes: EABAIN_08110 or EABAIN_09725

12. rxn07685, EC 2.3.1.9, 2.3.1.16
   Acetyl-CoA + OPC4-CoA ⇌ CoA + 3-Oxo-OPC6-CoA  (cytosol)
   Genes: EABAIN_08110 or EABAIN_09725

13. rxn07689, EC 2.3.1.9, 2.3.1.16
   Acetyl-CoA + (+)-7-Isojasmonic acid CoA ⇌ CoA + 3-Oxo-OPC4-CoA  (cytosol)
   Genes: EABAIN_08110 or EABAIN_09725

14. rxn07727, EC 2.3.1.9, 2.3.1.16
   Acetyl-CoA + (4Z,7Z,10Z,13Z,16Z,19Z)-Docosahexaenoyl-CoA ⇌ CoA + (6Z,9Z,12Z,15Z,18Z,21Z)-3-Oxotetracosahexa-6,9,12,15,18,21-enoyl-CoA  (cytosol)
   Genes: EABAIN_08110 or EABAIN_09725

15. rxn07743, EC 2.3.1.9, 2.3.1.16
   Acetyl-CoA + (4Z,7Z,10Z,13Z,16Z)-Docosapentaenoyl-CoA ⇌ CoA + (6Z,9Z,12Z,15Z,18Z)-3-Oxotetracosapenta-6,9,12,15,18-enoyl-CoA  (cytosol)
   Genes: EABAIN_08110 or EABAIN_09725

16. 7-methyl-3-oxo-6-octenoyl-CoA:acetyl-CoA C-acyltransferase, EC 2.3.1.9, 2.3.1.16
   CoA + 7-Methyl-3-oxo-6-octenoyl-CoA ⇌ Acetyl-CoA + 5-Methylhex-4-enoyl-CoA  (cytosol)
   Genes: EABAIN_08110 or EABAIN_09725

17. 3-methylcrotonyl-CoA:acetyl-CoA C-acyltransferase, EC 2.3.1.9, 2.3.1.16
   CoA + 5-Methyl-3-oxo-4-hexenoyl-CoA ⇌ H+ + Acetyl-CoA + Dimethylacryloyl-CoA  (cytosol)
   Genes: EABAIN_08110 or EABAIN_09725

18. acetyl-CoA C-acyltransferase, putative / 3-ketoacyl-CoA thiolase, putative, EC 2.3.1.9, 2.3.1.16
   CoA + 3alpha,7alpha-Dihydroxy-5beta-24-oxocholestanoyl-CoA → Propionyl-CoA + Chenodeoxyglycocholoyl-CoA  (cytosol)
   Genes: EABAIN_08110 or EABAIN_09725

19. 3-ketoacyl-CoA thiolase, EC 2.3.1.9, 2.3.1.16
   CoA + 3-Oxostearoyl-CoA → H+ + Acetyl-CoA + Palmitoyl-CoA  (cytosol)
   Genes: EABAIN_08110 or EABAIN_09725

Genes: EABAIN_08110, EABAIN_09725

Subsystem: 4-ethylphenol degradation (anaerobic)